1-acyl-sn-glycerol-3-phosphate acyltransferase alpha (gene AGPAT1, UniProt Q99943, HMDBP01581, locus 6p21.3); also called 1-AGP acyltransferase 1, 1-AGPAT 1, 1-acylglycerol-3-phosphate O-acyltransferase 1, LPAAT-alpha, Lysophosphatidic acid acyltransferase alpha, Protein G15 (part 39 of 96)

Organism: Homo sapiens

Pathways:
De Novo Triacylglycerol Biosynthesis TG(18:3(6Z,9Z,12Z)/18:1(9Z)/22:5(4Z,7Z,10Z,13Z,16Z)) (SMP24538); De Novo Triacylglycerol Biosynthesis TG(18:3(6Z,9Z,12Z)/18:1(9Z)/22:5(7Z,10Z,13Z,16Z,19Z)) (SMP24543); De Novo Triacylglycerol Biosynthesis TG(18:3(6Z,9Z,12Z)/18:1(9Z)/22:6(4Z,7Z,10Z,13Z,16Z,19Z)) (SMP24544); De Novo Triacylglycerol Biosynthesis TG(18:3(6Z,9Z,12Z)/18:2(9Z,12Z)/18:3(6Z,9Z,12Z)) (SMP24589); De Novo Triacylglycerol Biosynthesis TG(18:3(6Z,9Z,12Z)/18:2(9Z,12Z)/18:3(9Z,12Z,15Z)) (SMP24594); De Novo Triacylglycerol Biosynthesis TG(18:3(6Z,9Z,12Z)/18:2(9Z,12Z)/18:4(6Z,9Z,12Z,15Z)) (SMP24595); De Novo Triacylglycerol Biosynthesis TG(18:3(6Z,9Z,12Z)/18:2(9Z,12Z)/20:2(11Z,14Z)) (SMP33315); De Novo Triacylglycerol Biosynthesis TG(18:3(6Z,9Z,12Z)/18:2(9Z,12Z)/20:3(8Z,11Z,14Z)) (SMP33316); De Novo Triacylglycerol Biosynthesis TG(18:3(6Z,9Z,12Z)/18:2(9Z,12Z)/20:4(5Z,8Z,11Z,14Z)) (SMP24590); De Novo Triacylglycerol Biosynthesis TG(18:3(6Z,9Z,12Z)/18:2(9Z,12Z)/20:4(8Z,11Z,14Z,17Z)) (SMP24596); De Novo Triacylglycerol Biosynthesis TG(18:3(6Z,9Z,12Z)/18:2(9Z,12Z)/20:5(5Z,8Z,11Z,14Z,17Z)) (SMP24597); De Novo Triacylglycerol Biosynthesis TG(18:3(6Z,9Z,12Z)/18:2(9Z,12Z)/22:2(13Z,16Z)) (SMP24591); De Novo Triacylglycerol Biosynthesis TG(18:3(6Z,9Z,12Z)/18:2(9Z,12Z)/22:4(7Z,10Z,13Z,16Z)) (SMP24592); De Novo Triacylglycerol Biosynthesis TG(18:3(6Z,9Z,12Z)/18:2(9Z,12Z)/22:5(4Z,7Z,10Z,13Z,16Z)) (SMP24593); De Novo Triacylglycerol Biosynthesis TG(18:3(6Z,9Z,12Z)/18:2(9Z,12Z)/22:5(7Z,10Z,13Z,16Z,19Z)) (SMP24598); De Novo Triacylglycerol Biosynthesis TG(18:3(6Z,9Z,12Z)/18:2(9Z,12Z)/22:6(4Z,7Z,10Z,13Z,16Z,19Z)) (SMP24599); De Novo Triacylglycerol Biosynthesis TG(18:3(6Z,9Z,12Z)/18:3(6Z,9Z,12Z)/18:3(6Z,9Z,12Z)) (SMP24600); De Novo Triacylglycerol Biosynthesis TG(18:3(6Z,9Z,12Z)/18:3(6Z,9Z,12Z)/18:3(9Z,12Z,15Z)) (SMP24605); De Novo Triacylglycerol Biosynthesis TG(18:3(6Z,9Z,12Z)/18:3(6Z,9Z,12Z)/18:4(6Z,9Z,12Z,15Z)) (SMP24606); De Novo Triacylglycerol Biosynthesis TG(18:3(6Z,9Z,12Z)/18:3(6Z,9Z,12Z)/20:2(11Z,14Z)) (SMP33317); De Novo Triacylglycerol Biosynthesis TG(18:3(6Z,9Z,12Z)/18:3(6Z,9Z,12Z)/20:3(8Z,11Z,14Z)) (SMP33318); De Novo Triacylglycerol Biosynthesis TG(18:3(6Z,9Z,12Z)/18:3(6Z,9Z,12Z)/20:4(5Z,8Z,11Z,14Z)) (SMP24601); De Novo Triacylglycerol Biosynthesis TG(18:3(6Z,9Z,12Z)/18:3(6Z,9Z,12Z)/20:4(8Z,11Z,14Z,17Z)) (SMP24607); De Novo Triacylglycerol Biosynthesis TG(18:3(6Z,9Z,12Z)/18:3(6Z,9Z,12Z)/20:5(5Z,8Z,11Z,14Z,17Z)) (SMP24608); De Novo Triacylglycerol Biosynthesis TG(18:3(6Z,9Z,12Z)/18:3(6Z,9Z,12Z)/22:2(13Z,16Z)) (SMP24602); De Novo Triacylglycerol Biosynthesis TG(18:3(6Z,9Z,12Z)/18:3(6Z,9Z,12Z)/22:4(7Z,10Z,13Z,16Z)) (SMP24603); De Novo Triacylglycerol Biosynthesis TG(18:3(6Z,9Z,12Z)/18:3(6Z,9Z,12Z)/22:5(4Z,7Z,10Z,13Z,16Z)) (SMP24604); De Novo Triacylglycerol Biosynthesis TG(18:3(6Z,9Z,12Z)/18:3(6Z,9Z,12Z)/22:5(7Z,10Z,13Z,16Z,19Z)) (SMP24609); De Novo Triacylglycerol Biosynthesis TG(18:3(6Z,9Z,12Z)/18:3(6Z,9Z,12Z)/22:6(4Z,7Z,10Z,13Z,16Z,19Z)) (SMP24610); De Novo Triacylglycerol Biosynthesis TG(18:3(6Z,9Z,12Z)/18:3(9Z,12Z,15Z)/18:3(6Z,9Z,12Z)) (SMP24655); De Novo Triacylglycerol Biosynthesis TG(18:3(6Z,9Z,12Z)/18:3(9Z,12Z,15Z)/18:3(9Z,12Z,15Z)) (SMP24660); De Novo Triacylglycerol Biosynthesis TG(18:3(6Z,9Z,12Z)/18:3(9Z,12Z,15Z)/18:4(6Z,9Z,12Z,15Z)) (SMP24661); De Novo Triacylglycerol Biosynthesis TG(18:3(6Z,9Z,12Z)/18:3(9Z,12Z,15Z)/20:2(11Z,14Z)) (SMP33319); De Novo Triacylglycerol Biosynthesis TG(18:3(6Z,9Z,12Z)/18:3(9Z,12Z,15Z)/20:3(8Z,11Z,14Z)) (SMP33320); De Novo Triacylglycerol Biosynthesis TG(18:3(6Z,9Z,12Z)/18:3(9Z,12Z,15Z)/20:4(5Z,8Z,11Z,14Z)) (SMP24656); De Novo Triacylglycerol Biosynthesis TG(18:3(6Z,9Z,12Z)/18:3(9Z,12Z,15Z)/20:4(8Z,11Z,14Z,17Z)) (SMP24662); De Novo Triacylglycerol Biosynthesis TG(18:3(6Z,9Z,12Z)/18:3(9Z,12Z,15Z)/20:5(5Z,8Z,11Z,14Z,17Z)) (SMP24663); De Novo Triacylglycerol Biosynthesis TG(18:3(6Z,9Z,12Z)/18:3(9Z,12Z,15Z)/22:2(13Z,16Z)) (SMP24657); De Novo Triacylglycerol Biosynthesis TG(18:3(6Z,9Z,12Z)/18:3(9Z,12Z,15Z)/22:4(7Z,10Z,13Z,16Z)) (SMP24658); De Novo Triacylglycerol Biosynthesis TG(18:3(6Z,9Z,12Z)/18:3(9Z,12Z,15Z)/22:5(4Z,7Z,10Z,13Z,16Z)) (SMP24659); De Novo Triacylglycerol Biosynthesis TG(18:3(6Z,9Z,12Z)/18:3(9Z,12Z,15Z)/22:5(7Z,10Z,13Z,16Z,19Z)) (SMP24664); De Novo Triacylglycerol Biosynthesis TG(18:3(6Z,9Z,12Z)/18:3(9Z,12Z,15Z)/22:6(4Z,7Z,10Z,13Z,16Z,19Z)) (SMP24665); De Novo Triacylglycerol Biosynthesis TG(18:3(6Z,9Z,12Z)/18:4(6Z,9Z,12Z,15Z)/18:3(6Z,9Z,12Z)) (SMP24666); De Novo Triacylglycerol Biosynthesis TG(18:3(6Z,9Z,12Z)/18:4(6Z,9Z,12Z,15Z)/18:3(9Z,12Z,15Z)) (SMP24671); De Novo Triacylglycerol Biosynthesis TG(18:3(6Z,9Z,12Z)/18:4(6Z,9Z,12Z,15Z)/18:4(6Z,9Z,12Z,15Z)) (SMP24672); De Novo Triacylglycerol Biosynthesis TG(18:3(6Z,9Z,12Z)/18:4(6Z,9Z,12Z,15Z)/20:2(11Z,14Z)) (SMP33321); De Novo Triacylglycerol Biosynthesis TG(18:3(6Z,9Z,12Z)/18:4(6Z,9Z,12Z,15Z)/20:3(8Z,11Z,14Z)) (SMP33322); De Novo Triacylglycerol Biosynthesis TG(18:3(6Z,9Z,12Z)/18:4(6Z,9Z,12Z,15Z)/20:4(5Z,8Z,11Z,14Z)) (SMP24667); De Novo Triacylglycerol Biosynthesis TG(18:3(6Z,9Z,12Z)/18:4(6Z,9Z,12Z,15Z)/20:4(8Z,11Z,14Z,17Z)) (SMP24673); De Novo Triacylglycerol Biosynthesis TG(18:3(6Z,9Z,12Z)/18:4(6Z,9Z,12Z,15Z)/20:5(5Z,8Z,11Z,14Z,17Z)) (SMP24674); De Novo Triacylglycerol Biosynthesis TG(18:3(6Z,9Z,12Z)/18:4(6Z,9Z,12Z,15Z)/22:2(13Z,16Z)) (SMP24668); De Novo Triacylglycerol Biosynthesis TG(18:3(6Z,9Z,12Z)/18:4(6Z,9Z,12Z,15Z)/22:4(7Z,10Z,13Z,16Z)) (SMP24669); De Novo Triacylglycerol Biosynthesis TG(18:3(6Z,9Z,12Z)/18:4(6Z,9Z,12Z,15Z)/22:5(4Z,7Z,10Z,13Z,16Z)) (SMP24670); De Novo Triacylglycerol Biosynthesis TG(18:3(6Z,9Z,12Z)/18:4(6Z,9Z,12Z,15Z)/22:5(7Z,10Z,13Z,16Z,19Z)) (SMP24675); De Novo Triacylglycerol Biosynthesis TG(18:3(6Z,9Z,12Z)/18:4(6Z,9Z,12Z,15Z)/22:6(4Z,7Z,10Z,13Z,16Z,19Z)) (SMP24676); De Novo Triacylglycerol Biosynthesis TG(18:3(6Z,9Z,12Z)/20:0/18:3(6Z,9Z,12Z)) (SMP24468); De Novo Triacylglycerol Biosynthesis TG(18:3(6Z,9Z,12Z)/20:0/18:3(9Z,12Z,15Z)) (SMP24473); De Novo Triacylglycerol Biosynthesis TG(18:3(6Z,9Z,12Z)/20:0/18:4(6Z,9Z,12Z,15Z)) (SMP24474); De Novo Triacylglycerol Biosynthesis TG(18:3(6Z,9Z,12Z)/20:0/20:2(11Z,14Z)) (SMP33323); De Novo Triacylglycerol Biosynthesis TG(18:3(6Z,9Z,12Z)/20:0/20:3(8Z,11Z,14Z)) (SMP33324); De Novo Triacylglycerol Biosynthesis TG(18:3(6Z,9Z,12Z)/20:0/20:4(5Z,8Z,11Z,14Z)) (SMP24469); De Novo Triacylglycerol Biosynthesis TG(18:3(6Z,9Z,12Z)/20:0/20:4(8Z,11Z,14Z,17Z)) (SMP24475); De Novo Triacylglycerol Biosynthesis TG(18:3(6Z,9Z,12Z)/20:0/20:5(5Z,8Z,11Z,14Z,17Z)) (SMP24476); De Novo Triacylglycerol Biosynthesis TG(18:3(6Z,9Z,12Z)/20:0/22:2(13Z,16Z)) (SMP24470); De Novo Triacylglycerol Biosynthesis TG(18:3(6Z,9Z,12Z)/20:0/22:4(7Z,10Z,13Z,16Z)) (SMP24471); De Novo Triacylglycerol Biosynthesis TG(18:3(6Z,9Z,12Z)/20:0/22:5(4Z,7Z,10Z,13Z,16Z)) (SMP24472); De Novo Triacylglycerol Biosynthesis TG(18:3(6Z,9Z,12Z)/20:0/22:5(7Z,10Z,13Z,16Z,19Z)) (SMP24477); De Novo Triacylglycerol Biosynthesis TG(18:3(6Z,9Z,12Z)/20:0/22:6(4Z,7Z,10Z,13Z,16Z,19Z)) (SMP24478); De Novo Triacylglycerol Biosynthesis TG(18:3(6Z,9Z,12Z)/20:1(11Z)/18:3(6Z,9Z,12Z)) (SMP24545); De Novo Triacylglycerol Biosynthesis TG(18:3(6Z,9Z,12Z)/20:1(11Z)/18:3(9Z,12Z,15Z)) (SMP24550); De Novo Triacylglycerol Biosynthesis TG(18:3(6Z,9Z,12Z)/20:1(11Z)/18:4(6Z,9Z,12Z,15Z)) (SMP24551); De Novo Triacylglycerol Biosynthesis TG(18:3(6Z,9Z,12Z)/20:1(11Z)/20:2(11Z,14Z)) (SMP33325); De Novo Triacylglycerol Biosynthesis TG(18:3(6Z,9Z,12Z)/20:1(11Z)/20:3(8Z,11Z,14Z)) (SMP33326); De Novo Triacylglycerol Biosynthesis TG(18:3(6Z,9Z,12Z)/20:1(11Z)/20:4(5Z,8Z,11Z,14Z)) (SMP24546); De Novo Triacylglycerol Biosynthesis TG(18:3(6Z,9Z,12Z)/20:1(11Z)/20:4(8Z,11Z,14Z,17Z)) (SMP24552); De Novo Triacylglycerol Biosynthesis TG(18:3(6Z,9Z,12Z)/20:1(11Z)/20:5(5Z,8Z,11Z,14Z,17Z)) (SMP24553); De Novo Triacylglycerol Biosynthesis TG(18:3(6Z,9Z,12Z)/20:1(11Z)/22:2(13Z,16Z)) (SMP24547); De Novo Triacylglycerol Biosynthesis TG(18:3(6Z,9Z,12Z)/20:1(11Z)/22:4(7Z,10Z,13Z,16Z)) (SMP24548); De Novo Triacylglycerol Biosynthesis TG(18:3(6Z,9Z,12Z)/20:1(11Z)/22:5(4Z,7Z,10Z,13Z,16Z)) (SMP24549); De Novo Triacylglycerol Biosynthesis TG(18:3(6Z,9Z,12Z)/20:1(11Z)/22:5(7Z,10Z,13Z,16Z,19Z)) (SMP24554); De Novo Triacylglycerol Biosynthesis TG(18:3(6Z,9Z,12Z)/20:1(11Z)/22:6(4Z,7Z,10Z,13Z,16Z,19Z)) (SMP24555); De Novo Triacylglycerol Biosynthesis TG(18:3(6Z,9Z,12Z)/20:2(11Z,14Z)/18:3(6Z,9Z,12Z)) (SMP33327); De Novo Triacylglycerol Biosynthesis TG(18:3(6Z,9Z,12Z)/20:2(11Z,14Z)/18:3(9Z,12Z,15Z)) (SMP33328); De Novo Triacylglycerol Biosynthesis TG(18:3(6Z,9Z,12Z)/20:2(11Z,14Z)/18:4(6Z,9Z,12Z,15Z)) (SMP33329); De Novo Triacylglycerol Biosynthesis TG(18:3(6Z,9Z,12Z)/20:2(11Z,14Z)/20:2(11Z,14Z)) (SMP33330); De Novo Triacylglycerol Biosynthesis TG(18:3(6Z,9Z,12Z)/20:2(11Z,14Z)/20:3(8Z,11Z,14Z)) (SMP33331); De Novo Triacylglycerol Biosynthesis TG(18:3(6Z,9Z,12Z)/20:2(11Z,14Z)/20:4(5Z,8Z,11Z,14Z)) (SMP33332); De Novo Triacylglycerol Biosynthesis TG(18:3(6Z,9Z,12Z)/20:2(11Z,14Z)/20:4(8Z,11Z,14Z,17Z)) (SMP33333); De Novo Triacylglycerol Biosynthesis TG(18:3(6Z,9Z,12Z)/20:2(11Z,14Z)/20:5(5Z,8Z,11Z,14Z,17Z)) (SMP33334); De Novo Triacylglycerol Biosynthesis TG(18:3(6Z,9Z,12Z)/20:2(11Z,14Z)/22:2(13Z,16Z)) (SMP33335); De Novo Triacylglycerol Biosynthesis TG(18:3(6Z,9Z,12Z)/20:2(11Z,14Z)/22:4(7Z,10Z,13Z,16Z)) (SMP33336); De Novo Triacylglycerol Biosynthesis TG(18:3(6Z,9Z,12Z)/20:2(11Z,14Z)/22:5(4Z,7Z,10Z,13Z,16Z)) (SMP33337); De Novo Triacylglycerol Biosynthesis TG(18:3(6Z,9Z,12Z)/20:2(11Z,14Z)/22:5(7Z,10Z,13Z,16Z,19Z)) (SMP33338); De Novo Triacylglycerol Biosynthesis TG(18:3(6Z,9Z,12Z)/20:2(11Z,14Z)/22:6(4Z,7Z,10Z,13Z,16Z,19Z)) (SMP33339); De Novo Triacylglycerol Biosynthesis TG(18:3(6Z,9Z,12Z)/20:3(5Z,8Z,11Z)/18:3(6Z,9Z,12Z)) (SMP24556); De Novo Triacylglycerol Biosynthesis TG(18:3(6Z,9Z,12Z)/20:3(5Z,8Z,11Z)/18:3(9Z,12Z,15Z)) (SMP24561); De Novo Triacylglycerol Biosynthesis TG(18:3(6Z,9Z,12Z)/20:3(5Z,8Z,11Z)/18:4(6Z,9Z,12Z,15Z)) (SMP24562); De Novo Triacylglycerol Biosynthesis TG(18:3(6Z,9Z,12Z)/20:3(5Z,8Z,11Z)/20:2(11Z,14Z)) (SMP33340); De Novo Triacylglycerol Biosynthesis TG(18:3(6Z,9Z,12Z)/20:3(5Z,8Z,11Z)/20:3(8Z,11Z,14Z)) (SMP33341); De Novo Triacylglycerol Biosynthesis TG(18:3(6Z,9Z,12Z)/20:3(5Z,8Z,11Z)/20:4(5Z,8Z,11Z,14Z)) (SMP24557); De Novo Triacylglycerol Biosynthesis TG(18:3(6Z,9Z,12Z)/20:3(5Z,8Z,11Z)/20:4(8Z,11Z,14Z,17Z)) (SMP24563); De Novo Triacylglycerol Biosynthesis TG(18:3(6Z,9Z,12Z)/20:3(5Z,8Z,11Z)/20:5(5Z,8Z,11Z,14Z,17Z)) (SMP24564); De Novo Triacylglycerol Biosynthesis TG(18:3(6Z,9Z,12Z)/20:3(5Z,8Z,11Z)/22:2(13Z,16Z)) (SMP24558); De Novo Triacylglycerol Biosynthesis TG(18:3(6Z,9Z,12Z)/20:3(5Z,8Z,11Z)/22:4(7Z,10Z,13Z,16Z)) (SMP24559); De Novo Triacylglycerol Biosynthesis TG(18:3(6Z,9Z,12Z)/20:3(5Z,8Z,11Z)/22:5(4Z,7Z,10Z,13Z,16Z)) (SMP24560); De Novo Triacylglycerol Biosynthesis TG(18:3(6Z,9Z,12Z)/20:3(5Z,8Z,11Z)/22:5(7Z,10Z,13Z,16Z,19Z)) (SMP24565); De Novo Triacylglycerol Biosynthesis TG(18:3(6Z,9Z,12Z)/20:3(5Z,8Z,11Z)/22:6(4Z,7Z,10Z,13Z,16Z,19Z)) (SMP24566); De Novo Triacylglycerol Biosynthesis TG(18:3(6Z,9Z,12Z)/20:3(8Z,11Z,14Z)/18:3(6Z,9Z,12Z)) (SMP33342); De Novo Triacylglycerol Biosynthesis TG(18:3(6Z,9Z,12Z)/20:3(8Z,11Z,14Z)/18:3(9Z,12Z,15Z)) (SMP33343); De Novo Triacylglycerol Biosynthesis TG(18:3(6Z,9Z,12Z)/20:3(8Z,11Z,14Z)/18:4(6Z,9Z,12Z,15Z)) (SMP33344); De Novo Triacylglycerol Biosynthesis TG(18:3(6Z,9Z,12Z)/20:3(8Z,11Z,14Z)/20:2(11Z,14Z)) (SMP33345); De Novo Triacylglycerol Biosynthesis TG(18:3(6Z,9Z,12Z)/20:3(8Z,11Z,14Z)/20:3(8Z,11Z,14Z)) (SMP33346); De Novo Triacylglycerol Biosynthesis TG(18:3(6Z,9Z,12Z)/20:3(8Z,11Z,14Z)/20:4(5Z,8Z,11Z,14Z)) (SMP33347); De Novo Triacylglycerol Biosynthesis TG(18:3(6Z,9Z,12Z)/20:3(8Z,11Z,14Z)/20:4(8Z,11Z,14Z,17Z)) (SMP33348); De Novo Triacylglycerol Biosynthesis TG(18:3(6Z,9Z,12Z)/20:3(8Z,11Z,14Z)/20:5(5Z,8Z,11Z,14Z,17Z)) (SMP33349); De Novo Triacylglycerol Biosynthesis TG(18:3(6Z,9Z,12Z)/20:3(8Z,11Z,14Z)/22:2(13Z,16Z)) (SMP33350); De Novo Triacylglycerol Biosynthesis TG(18:3(6Z,9Z,12Z)/20:3(8Z,11Z,14Z)/22:4(7Z,10Z,13Z,16Z)) (SMP33351); De Novo Triacylglycerol Biosynthesis TG(18:3(6Z,9Z,12Z)/20:3(8Z,11Z,14Z)/22:5(4Z,7Z,10Z,13Z,16Z)) (SMP33352); De Novo Triacylglycerol Biosynthesis TG(18:3(6Z,9Z,12Z)/20:3(8Z,11Z,14Z)/22:5(7Z,10Z,13Z,16Z,19Z)) (SMP33353); De Novo Triacylglycerol Biosynthesis TG(18:3(6Z,9Z,12Z)/20:3(8Z,11Z,14Z)/22:6(4Z,7Z,10Z,13Z,16Z,19Z)) (SMP33354); De Novo Triacylglycerol Biosynthesis TG(18:3(6Z,9Z,12Z)/20:4(5Z,8Z,11Z,14Z)/18:3(6Z,9Z,12Z)) (SMP24611); De Novo Triacylglycerol Biosynthesis TG(18:3(6Z,9Z,12Z)/20:4(5Z,8Z,11Z,14Z)/18:3(9Z,12Z,15Z)) (SMP24616); De Novo Triacylglycerol Biosynthesis TG(18:3(6Z,9Z,12Z)/20:4(5Z,8Z,11Z,14Z)/18:4(6Z,9Z,12Z,15Z)) (SMP24617); De Novo Triacylglycerol Biosynthesis TG(18:3(6Z,9Z,12Z)/20:4(5Z,8Z,11Z,14Z)/20:2(11Z,14Z)) (SMP33355); De Novo Triacylglycerol Biosynthesis TG(18:3(6Z,9Z,12Z)/20:4(5Z,8Z,11Z,14Z)/20:3(8Z,11Z,14Z)) (SMP33356); De Novo Triacylglycerol Biosynthesis TG(18:3(6Z,9Z,12Z)/20:4(5Z,8Z,11Z,14Z)/20:4(5Z,8Z,11Z,14Z)) (SMP24612); De Novo Triacylglycerol Biosynthesis TG(18:3(6Z,9Z,12Z)/20:4(5Z,8Z,11Z,14Z)/20:4(8Z,11Z,14Z,17Z)) (SMP24618); De Novo Triacylglycerol Biosynthesis TG(18:3(6Z,9Z,12Z)/20:4(5Z,8Z,11Z,14Z)/20:5(5Z,8Z,11Z,14Z,17Z)) (SMP24619); De Novo Triacylglycerol Biosynthesis TG(18:3(6Z,9Z,12Z)/20:4(5Z,8Z,11Z,14Z)/22:2(13Z,16Z)) (SMP24613); De Novo Triacylglycerol Biosynthesis TG(18:3(6Z,9Z,12Z)/20:4(5Z,8Z,11Z,14Z)/22:4(7Z,10Z,13Z,16Z)) (SMP24614); De Novo Triacylglycerol Biosynthesis TG(18:3(6Z,9Z,12Z)/20:4(5Z,8Z,11Z,14Z)/22:5(4Z,7Z,10Z,13Z,16Z)) (SMP24615); De Novo Triacylglycerol Biosynthesis TG(18:3(6Z,9Z,12Z)/20:4(5Z,8Z,11Z,14Z)/22:5(7Z,10Z,13Z,16Z,19Z)) (SMP24620); De Novo Triacylglycerol Biosynthesis TG(18:3(6Z,9Z,12Z)/20:4(5Z,8Z,11Z,14Z)/22:6(4Z,7Z,10Z,13Z,16Z,19Z)) (SMP24621); De Novo Triacylglycerol Biosynthesis TG(18:3(6Z,9Z,12Z)/20:4(8Z,11Z,14Z,17Z)/18:3(6Z,9Z,12Z)) (SMP24677); De Novo Triacylglycerol Biosynthesis TG(18:3(6Z,9Z,12Z)/20:4(8Z,11Z,14Z,17Z)/18:3(9Z,12Z,15Z)) (SMP24682); De Novo Triacylglycerol Biosynthesis TG(18:3(6Z,9Z,12Z)/20:4(8Z,11Z,14Z,17Z)/18:4(6Z,9Z,12Z,15Z)) (SMP24683); De Novo Triacylglycerol Biosynthesis TG(18:3(6Z,9Z,12Z)/20:4(8Z,11Z,14Z,17Z)/20:2(11Z,14Z)) (SMP33357); De Novo Triacylglycerol Biosynthesis TG(18:3(6Z,9Z,12Z)/20:4(8Z,11Z,14Z,17Z)/20:3(8Z,11Z,14Z)) (SMP33358); De Novo Triacylglycerol Biosynthesis TG(18:3(6Z,9Z,12Z)/20:4(8Z,11Z,14Z,17Z)/20:4(5Z,8Z,11Z,14Z)) (SMP24678); De Novo Triacylglycerol Biosynthesis TG(18:3(6Z,9Z,12Z)/20:4(8Z,11Z,14Z,17Z)/20:4(8Z,11Z,14Z,17Z)) (SMP24684); De Novo Triacylglycerol Biosynthesis TG(18:3(6Z,9Z,12Z)/20:4(8Z,11Z,14Z,17Z)/20:5(5Z,8Z,11Z,14Z,17Z)) (SMP24685); De Novo Triacylglycerol Biosynthesis TG(18:3(6Z,9Z,12Z)/20:4(8Z,11Z,14Z,17Z)/22:2(13Z,16Z)) (SMP24679); De Novo Triacylglycerol Biosynthesis TG(18:3(6Z,9Z,12Z)/20:4(8Z,11Z,14Z,17Z)/22:4(7Z,10Z,13Z,16Z)) (SMP24680); De Novo Triacylglycerol Biosynthesis TG(18:3(6Z,9Z,12Z)/20:4(8Z,11Z,14Z,17Z)/22:5(4Z,7Z,10Z,13Z,16Z)) (SMP24681); De Novo Triacylglycerol Biosynthesis TG(18:3(6Z,9Z,12Z)/20:4(8Z,11Z,14Z,17Z)/22:5(7Z,10Z,13Z,16Z,19Z)) (SMP24686); De Novo Triacylglycerol Biosynthesis TG(18:3(6Z,9Z,12Z)/20:4(8Z,11Z,14Z,17Z)/22:6(4Z,7Z,10Z,13Z,16Z,19Z)) (SMP24687); De Novo Triacylglycerol Biosynthesis TG(18:3(6Z,9Z,12Z)/20:5(5Z,8Z,11Z,14Z,17Z)/18:3(6Z,9Z,12Z)) (SMP24688); De Novo Triacylglycerol Biosynthesis TG(18:3(6Z,9Z,12Z)/20:5(5Z,8Z,11Z,14Z,17Z)/18:3(9Z,12Z,15Z)) (SMP24693); De Novo Triacylglycerol Biosynthesis TG(18:3(6Z,9Z,12Z)/20:5(5Z,8Z,11Z,14Z,17Z)/18:4(6Z,9Z,12Z,15Z)) (SMP24694); De Novo Triacylglycerol Biosynthesis TG(18:3(6Z,9Z,12Z)/20:5(5Z,8Z,11Z,14Z,17Z)/20:2(11Z,14Z)) (SMP33359); De Novo Triacylglycerol Biosynthesis TG(18:3(6Z,9Z,12Z)/20:5(5Z,8Z,11Z,14Z,17Z)/20:3(8Z,11Z,14Z)) (SMP33360); De Novo Triacylglycerol Biosynthesis TG(18:3(6Z,9Z,12Z)/20:5(5Z,8Z,11Z,14Z,17Z)/20:4(5Z,8Z,11Z,14Z)) (SMP24689); De Novo Triacylglycerol Biosynthesis TG(18:3(6Z,9Z,12Z)/20:5(5Z,8Z,11Z,14Z,17Z)/20:4(8Z,11Z,14Z,17Z)) (SMP24695); De Novo Triacylglycerol Biosynthesis TG(18:3(6Z,9Z,12Z)/20:5(5Z,8Z,11Z,14Z,17Z)/20:5(5Z,8Z,11Z,14Z,17Z)) (SMP24696); De Novo Triacylglycerol Biosynthesis TG(18:3(6Z,9Z,12Z)/20:5(5Z,8Z,11Z,14Z,17Z)/22:2(13Z,16Z)) (SMP24690); De Novo Triacylglycerol Biosynthesis TG(18:3(6Z,9Z,12Z)/20:5(5Z,8Z,11Z,14Z,17Z)/22:4(7Z,10Z,13Z,16Z)) (SMP24691); De Novo Triacylglycerol Biosynthesis TG(18:3(6Z,9Z,12Z)/20:5(5Z,8Z,11Z,14Z,17Z)/22:5(4Z,7Z,10Z,13Z,16Z)) (SMP24692); De Novo Triacylglycerol Biosynthesis TG(18:3(6Z,9Z,12Z)/20:5(5Z,8Z,11Z,14Z,17Z)/22:5(7Z,10Z,13Z,16Z,19Z)) (SMP24697); De Novo Triacylglycerol Biosynthesis TG(18:3(6Z,9Z,12Z)/20:5(5Z,8Z,11Z,14Z,17Z)/22:6(4Z,7Z,10Z,13Z,16Z,19Z)) (SMP24698); De Novo Triacylglycerol Biosynthesis TG(18:3(6Z,9Z,12Z)/22:0/18:3(6Z,9Z,12Z)) (SMP24479); De Novo Triacylglycerol Biosynthesis TG(18:3(6Z,9Z,12Z)/22:0/18:3(9Z,12Z,15Z)) (SMP24484); De Novo Triacylglycerol Biosynthesis TG(18:3(6Z,9Z,12Z)/22:0/18:4(6Z,9Z,12Z,15Z)) (SMP24485); De Novo Triacylglycerol Biosynthesis TG(18:3(6Z,9Z,12Z)/22:0/20:2(11Z,14Z)) (SMP33361); De Novo Triacylglycerol Biosynthesis TG(18:3(6Z,9Z,12Z)/22:0/20:3(8Z,11Z,14Z)) (SMP33362); De Novo Triacylglycerol Biosynthesis TG(18:3(6Z,9Z,12Z)/22:0/20:4(5Z,8Z,11Z,14Z)) (SMP24480); De Novo Triacylglycerol Biosynthesis TG(18:3(6Z,9Z,12Z)/22:0/20:4(8Z,11Z,14Z,17Z)) (SMP24486); De Novo Triacylglycerol Biosynthesis TG(18:3(6Z,9Z,12Z)/22:0/20:5(5Z,8Z,11Z,14Z,17Z)) (SMP24487); De Novo Triacylglycerol Biosynthesis TG(18:3(6Z,9Z,12Z)/22:0/22:2(13Z,16Z)) (SMP24481); De Novo Triacylglycerol Biosynthesis TG(18:3(6Z,9Z,12Z)/22:0/22:4(7Z,10Z,13Z,16Z)) (SMP24482); De Novo Triacylglycerol Biosynthesis TG(18:3(6Z,9Z,12Z)/22:0/22:5(4Z,7Z,10Z,13Z,16Z)) (SMP24483); De Novo Triacylglycerol Biosynthesis TG(18:3(6Z,9Z,12Z)/22:0/22:5(7Z,10Z,13Z,16Z,19Z)) (SMP24488); De Novo Triacylglycerol Biosynthesis TG(18:3(6Z,9Z,12Z)/22:0/22:6(4Z,7Z,10Z,13Z,16Z,19Z)) (SMP24489); De Novo Triacylglycerol Biosynthesis TG(18:3(6Z,9Z,12Z)/22:1(13Z)/18:3(6Z,9Z,12Z)) (SMP24567); De Novo Triacylglycerol Biosynthesis TG(18:3(6Z,9Z,12Z)/22:1(13Z)/18:3(9Z,12Z,15Z)) (SMP24572); De Novo Triacylglycerol Biosynthesis TG(18:3(6Z,9Z,12Z)/22:1(13Z)/18:4(6Z,9Z,12Z,15Z)) (SMP24573); De Novo Triacylglycerol Biosynthesis TG(18:3(6Z,9Z,12Z)/22:1(13Z)/20:2(11Z,14Z)) (SMP33363); De Novo Triacylglycerol Biosynthesis TG(18:3(6Z,9Z,12Z)/22:1(13Z)/20:3(8Z,11Z,14Z)) (SMP33364); De Novo Triacylglycerol Biosynthesis TG(18:3(6Z,9Z,12Z)/22:1(13Z)/20:4(5Z,8Z,11Z,14Z)) (SMP24568); De Novo Triacylglycerol Biosynthesis TG(18:3(6Z,9Z,12Z)/22:1(13Z)/20:4(8Z,11Z,14Z,17Z)) (SMP24574); De Novo Triacylglycerol Biosynthesis TG(18:3(6Z,9Z,12Z)/22:1(13Z)/20:5(5Z,8Z,11Z,14Z,17Z)) (SMP24575); De Novo Triacylglycerol Biosynthesis TG(18:3(6Z,9Z,12Z)/22:1(13Z)/22:2(13Z,16Z)) (SMP24569); De Novo Triacylglycerol Biosynthesis TG(18:3(6Z,9Z,12Z)/22:1(13Z)/22:4(7Z,10Z,13Z,16Z)) (SMP24570); De Novo Triacylglycerol Biosynthesis TG(18:3(6Z,9Z,12Z)/22:1(13Z)/22:5(4Z,7Z,10Z,13Z,16Z)) (SMP24571); De Novo Triacylglycerol Biosynthesis TG(18:3(6Z,9Z,12Z)/22:1(13Z)/22:5(7Z,10Z,13Z,16Z,19Z)) (SMP24576); De Novo Triacylglycerol Biosynthesis TG(18:3(6Z,9Z,12Z)/22:1(13Z)/22:6(4Z,7Z,10Z,13Z,16Z,19Z)) (SMP24577); De Novo Triacylglycerol Biosynthesis TG(18:3(6Z,9Z,12Z)/22:2(13Z,16Z)/18:3(6Z,9Z,12Z)) (SMP24622); De Novo Triacylglycerol Biosynthesis TG(18:3(6Z,9Z,12Z)/22:2(13Z,16Z)/18:3(9Z,12Z,15Z)) (SMP24627); De Novo Triacylglycerol Biosynthesis TG(18:3(6Z,9Z,12Z)/22:2(13Z,16Z)/18:4(6Z,9Z,12Z,15Z)) (SMP24628); De Novo Triacylglycerol Biosynthesis TG(18:3(6Z,9Z,12Z)/22:2(13Z,16Z)/20:2(11Z,14Z)) (SMP33365); De Novo Triacylglycerol Biosynthesis TG(18:3(6Z,9Z,12Z)/22:2(13Z,16Z)/20:3(8Z,11Z,14Z)) (SMP33366); De Novo Triacylglycerol Biosynthesis TG(18:3(6Z,9Z,12Z)/22:2(13Z,16Z)/20:4(5Z,8Z,11Z,14Z)) (SMP24623); De Novo Triacylglycerol Biosynthesis TG(18:3(6Z,9Z,12Z)/22:2(13Z,16Z)/20:4(8Z,11Z,14Z,17Z)) (SMP24629); De Novo Triacylglycerol Biosynthesis TG(18:3(6Z,9Z,12Z)/22:2(13Z,16Z)/20:5(5Z,8Z,11Z,14Z,17Z)) (SMP24630); De Novo Triacylglycerol Biosynthesis TG(18:3(6Z,9Z,12Z)/22:2(13Z,16Z)/22:2(13Z,16Z)) (SMP24624); De Novo Triacylglycerol Biosynthesis TG(18:3(6Z,9Z,12Z)/22:2(13Z,16Z)/22:4(7Z,10Z,13Z,16Z)) (SMP24625); De Novo Triacylglycerol Biosynthesis TG(18:3(6Z,9Z,12Z)/22:2(13Z,16Z)/22:5(4Z,7Z,10Z,13Z,16Z)) (SMP24626); De Novo Triacylglycerol Biosynthesis TG(18:3(6Z,9Z,12Z)/22:2(13Z,16Z)/22:5(7Z,10Z,13Z,16Z,19Z)) (SMP24631); De Novo Triacylglycerol Biosynthesis TG(18:3(6Z,9Z,12Z)/22:2(13Z,16Z)/22:6(4Z,7Z,10Z,13Z,16Z,19Z)) (SMP24632); De Novo Triacylglycerol Biosynthesis TG(18:3(6Z,9Z,12Z)/22:4(7Z,10Z,13Z,16Z)/18:3(6Z,9Z,12Z)) (SMP24633); De Novo Triacylglycerol Biosynthesis TG(18:3(6Z,9Z,12Z)/22:4(7Z,10Z,13Z,16Z)/18:3(9Z,12Z,15Z)) (SMP24638)